One subsystem of GCF_964063755.1_Latilactobacillus_sakei_CIRM-BIA1912_protein_gapfilled_noO2_appliedMedium (Shinzen31/content), a genome-scale metabolic model of an organism or community that the file does not name: 8 reactions and 7 genes.
The model file names no subsystems; reactions are grouped by the subsystem or pathway that their identifiers have in BiGG, VMH, KEGG or MetaCyc, so a group may be only a fragment of its pathway.

1. rxn03005, EC 2.1.2.2
   N-Formyl-GAR + 2 H+ + Tetrahydrofolate <=> H2O + 5-10-Methenyltetrahydrofolate + GAR  (cytosol)
   Genes: WP_056948314.1

2. 5,10-Methenyltetrahydrofolate 5-hydrolase(decyclizing), EC 3.5.4.9
   H2O + 5-10-Methenyltetrahydrofolate <=> 10-Formyltetrahydrofolate + H+  (cytosol)
   Genes: WP_162256146.1

3. 5,10-methylenetetrahydrofolate:NADP+ oxidoreductase, EC 1.5.1.5
   NADP + 5-10-Methylenetetrahydrofolate <=> NADPH + 5-10-Methenyltetrahydrofolate  (cytosol)
   Genes: WP_162256146.1

4. S-Aminomethyldihydrolipoylprotein:(6S)-tetrahydrofolate aminomethyltransferase (ammonia-forming), EC 2.1.2.10
   H2O + 5-10-Methenyltetrahydrofolate <=> H+ + 5-Formyltetrahydrofolate  (cytosol)
   Genes: WP_056947858.1

5. 5-Formyltetrahydrofolate cyclo-ligase (ADP-forming), EC 6.3.3.2
   5-Formyltetrahydrofolate + ATP => 5-10-Methenyltetrahydrofolate + ADP + Phosphate  (cytosol)
   Genes: WP_025016005.1

6. 5,6,7,8-Tetrahydrofolate:NADP+ oxidoreductase, EC 1.5.1.3
   NADP + Tetrahydrofolate <=> NADPH + H+ + Dihydrofolate  (cytosol)
   Genes: WP_011375356.1 or WP_056947598.1

7. Dihydrofolate:NADP+ oxidoreductase, EC 1.5.1.3
   NADP + Dihydrofolate <=> Folate + NADPH + H+  (cytosol)
   Genes: WP_011375356.1 or WP_056947598.1

8. Formate:tetrahydrofolate ligase (ADP-forming), EC 6.3.4.3
   Formate + ATP + Tetrahydrofolate => ADP + Phosphate + 10-Formyltetrahydrofolate  (cytosol)
   Genes: WP_099947656.1

Subsystem: One carbon pool by folate